Lysine biosynthesis - Campylobacter sp. GTC17093
KEGG pathway camq00300
Organism: Campylobacter sp. GTC17093
Derived from the reference map by orthology, which does not show that the pathway is active here.
Only part of this genome's gene assignments is listed here.
Class: Metabolism > Amino acid metabolism

[Reactions]
(2S,4S)-4-Hydroxy-2,3,4,5-tetrahydrodipicolinate => 2,3,4,5-Tetrahydrodipicolinate. 2,3,4,5-Tetrahydrodipicolinate + NAD+ + H2O <=> (2S,4S)-4-Hydroxy-2,3,4,5-tetrahydrodipicolinate + NADH + H+ (R04198, EC 1.17.1.8). Catalysed by 4-hydroxy-tetrahydrodipicolinate reductase: dapB (GTC17093_10660).
(2S,4S)-4-Hydroxy-2,3,4,5-tetrahydrodipicolinate => 2,3,4,5-Tetrahydrodipicolinate. 2,3,4,5-Tetrahydrodipicolinate + NADP+ + H2O <=> (2S,4S)-4-Hydroxy-2,3,4,5-tetrahydrodipicolinate + NADPH + H+ (R04199, EC 1.17.1.8). Catalysed by 4-hydroxy-tetrahydrodipicolinate reductase: dapB.
